KBase model GCF_000007365.1: Phenylalanine, tyrosine and tryptophan biosynthesis
Organism: Buchnera aphidicola str. Sg (Schizaphis graminum)
16 reactions and 12 genes.
The model file names no subsystems; reactions are grouped by the subsystem or pathway that their identifiers have in BiGG, VMH, KEGG or MetaCyc, so a group may be only a fragment of its pathway.

1. ATP:shikimate 3-phosphotransferase, EC 2.7.1.71
   ATP + Shikimate <-> ADP + H+ + 3-phosphoshikimate  (cytosol)
   Genes: aroK [BUSG_RS02730]
   KEGG R02412

2. Phosphoenolpyruvate:3-phosphoshikimate 5-O-(1-carboxyvinyl)-transferase, EC 2.5.1.19
   Phosphoenolpyruvate + 3-phosphoshikimate <-> Phosphate + 5-O--1-Carboxyvinyl-3-phosphoshikimate  (cytosol)
   Genes: aroA [BUSG_RS01575]
   KEGG R03460

3. 5-O-(1-Carboxyvinyl)-3-phosphoshikimate phosphate-lyase (chorismate-forming), EC 4.2.3.5
   5-O--1-Carboxyvinyl-3-phosphoshikimate -> Phosphate + Chorismate  (cytosol)
   Genes: aroC [BUSG_RS00495]
   KEGG R01714

4. chorismate pyruvate-lyase (amino-accepting; anthranilate-forming), EC 4.1.3.27
   NH3 + Chorismate -> H2O + Pyruvate + H+ + Anthranilate  (cytosol)
   KEGG R00985

5. N-(5-Phospho-D-ribosyl)anthranilate:pyrophosphate phosphoribosyl-transferase, EC 2.4.2.18
   Anthranilate + PRPP -> PPi + H+ + N-5-phosphoribosyl-anthranilate  (cytosol)
   Genes: trpD [BUSG_RS01420]
   KEGG R01073

6. N-(5-Phospho-beta-D-ribosyl)anthranilate ketol-isomerase, EC 5.3.1.24
   N-5-phosphoribosyl-anthranilate <-> 1-(2-carboxyphenylamino)-1-deoxyribulose 5-phosphate  (cytosol)
   Genes: trpCF [BUSG_RS01415]
   KEGG R03509

7. 1-(2-Carboxyphenylamino)-1-deoxy-D-ribulose-5-phosphate carboxy-lyase(cyclizing), EC 4.1.1.48
   H+ + 1-(2-carboxyphenylamino)-1-deoxyribulose 5-phosphate -> H2O + CO2 + Indoleglycerol phosphate  (cytosol)
   Genes: trpCF [BUSG_RS01415]
   KEGG R03508

8. (1S,2R)-1-C-(indol-3-yl)glycerol 3-phosphate D-glyceraldehyde-3-phosphate-lyase, EC 4.1.2.8, 4.2.1.20
   Indoleglycerol phosphate <-> Glyceraldehyde3-phosphate + indol  (cytosol)
   Genes: trpA [BUSG_RS01405] and trpB [BUSG_RS01410]
   KEGG R02340

9. L-serine hydro-lyase (adding indole; L-tryptophan-forming), EC 4.2.1.122, 4.2.1.20
   L-Serine + indol -> H2O + L-Tryptophan  (cytosol)
   Genes: trpA [BUSG_RS01405] and trpB [BUSG_RS01410]
   KEGG R00674

10. Chorismate pyruvatemutase, EC 5.4.99.5
   Chorismate -> Prephenate  (cytosol)
   KEGG R01715

11. prephenate hydro-lyase (decarboxylating; phenylpyruvate-forming), EC 4.2.1.51, 4.2.1.91
   H+ + Prephenate -> H2O + CO2 + Phenylpyruvate  (cytosol)
   Genes: BUSG_RS01975
   KEGG R01373

12. Prephenate:NAD+ oxidoreductase(decarboxylating), EC 1.3.1.12
   NAD + Prephenate -> NADH + CO2 + p-hydroxyphenylpyruvate  (cytosol)
   KEGG R01728

13. Shikimate:NADP+ 3-oxidoreductase, EC 1.1.1.25, 1.1.1.282
   NADP + Shikimate <-> NADPH + H+ + 3-Dehydroshikimate  (cytosol)
   Genes: aroE [BUSG_RS02500]
   KEGG R02413

14. Phosphoenolpyruvate:D-erythrose-4-phosphate C-(1-carboxyvinyl)transferase (phosphate hydrolysing, 2-carboxy-2-oxoethyl-forming), EC 2.5.1.54, 4.1.2.15
   H2O + Phosphoenolpyruvate + D-Erythrose4-phosphate -> Phosphate + DAHP  (cytosol)
   Genes: BUSG_RS00635
   KEGG R01826

15. 2-Dehydro-3-deoxy-D-arabino-heptonate 7-phosphate phosphate-lyase (cyclyzing), EC 4.2.3.4
   DAHP -> Phosphate + 5-Dehydroquinate  (cytosol)
   Genes: aroB [BUSG_RS02725]
   KEGG R03083

16. 3-Dehydroquinate hydro-lyase, EC 4.2.1.10
   5-Dehydroquinate -> H2O + 3-Dehydroshikimate  (cytosol)
   Genes: aroQ [BUSG_RS02005]
   KEGG R03084

Genes: trpA, trpB, aroK, aroB, aroE, BUSG_RS01975, aroC, trpCF, trpD, aroA, aroQ, BUSG_RS00635